# Glycerophospholipid metabolism - Amycolatopsis sp. TNS106
KEGG pathway amys00564
Organism: Amycolatopsis sp. TNS106 (Prokaryotes > Bacteria > Actinomycetota > Amycolatopsis)
Projected from a reference pathway through KEGG orthologs, so not all of it need apply to this organism.
Only part of this genome's gene assignments is listed here.
Class: Metabolism > Lipid metabolism

Reactions:
  CDP-diacylglycerol => Phosphatidylserine. CDP-diacylglycerol + L-Serine <=> CMP + Phosphatidylserine (R01800, EC 2.7.8.8). Catalysed by CDP-diacylglycerol---serine O-phosphatidyltransferase: pssA (CVV72_32955).
  sn-Glycero-3-phosphocholine => sn-Glycerol 3-phosphate + Choline. sn-Glycero-3-phosphocholine + H2O <=> Choline + sn-Glycerol 3-phosphate (R01030, EC 3.1.4.46). Catalysed by glycerophosphoryl diester phosphodiesterase: CVV72_08165.
  sn-Glycerol 3-phosphate <=> Glycerone phosphate. sn-Glycerol 3-phosphate + NAD+ <=> Glycerone phosphate + NADH + H+ (R00842, EC 1.1.1.94). Catalysed by glycerol-3-phosphate dehydrogenase (NAD(P)+): CVV72_38600.
  sn-Glycerol 3-phosphate <=> Glycerone phosphate. sn-Glycerol 3-phosphate + NADP+ <=> Glycerone phosphate + NADPH + H+ (R00844, EC 1.1.1.94). Catalysed by glycerol-3-phosphate dehydrogenase (NAD(P)+): CVV72_38600.
  sn-Glycero-3-phosphoethanolamine => Ethanolamine + sn-Glycerol 3-phosphate. sn-Glycero-3-phosphoethanolamine + H2O <=> Ethanolamine + sn-Glycerol 3-phosphate (R01470, EC 3.1.4.46). Catalysed by glycerophosphoryl diester phosphodiesterase: CVV72_08165.
  CDP-diacylglycerol => Phosphatidylglycerophosphate. CDP-diacylglycerol + sn-Glycerol 3-phosphate <=> CMP + Phosphatidylglycerophosphate (R01801, EC 2.7.8.5). Catalysed by CDP-diacylglycerol---glycerol-3-phosphate 3-phosphatidyltransferase: pgsA (CVV72_17860).
  CDP-diacylglycerol + Phosphatidylglycerol => Cardiolipin. Phosphatidylglycerol + CDP-diacylglycerol <=> Cardiolipin + CMP (R02030, EC 2.7.8.41). Catalysed by cardiolipin synthase (CMP-forming): CVV72_09825.

Modules complete in this genome:
  Phosphatidylethanolamine (PE) biosynthesis, PA => PS => PE (M00093)
